One subsystem of Brucella_SEED_model (jotech/gapseq), a genome-scale metabolic model of an organism or community that the file does not name: 10 reactions and 1 gene.
The model file names no subsystems; reactions are grouped by the subsystem or pathway that their identifiers have in BiGG, VMH, KEGG or MetaCyc, so a group may be only a fragment of its pathway.

1. rxn11726, EC 3.1.2.-
   H2O + (7Z,10Z,13Z,16Z)-Docosatetraenoyl-CoA <=> CoA + 2 H+ + Adrenic acid  (cytosol_0)
   Genes: fig|6666666.289771.peg.150

2. rxn11723, EC 3.1.2.-
   H2O + Nervonoyl-CoA <=> CoA + 2 H+ + Nervonic acid  (cytosol_0)
   Genes: fig|6666666.289771.peg.150

3. rxn11724, EC 3.1.2.-
   H2O + (7Z,10Z,13Z,16Z,19Z)-Docosapentaenoyl-CoA <=> CoA + 2 H+ + Docosapentaenoic acid  (cytosol_0)
   Genes: fig|6666666.289771.peg.150

4. rxn11721, EC 3.1.2.-
   H2O + Icosenoyl-CoA <=> CoA + 2 H+ + Icosenoic acid  (cytosol_0)
   Genes: fig|6666666.289771.peg.150

5. rxn11719, EC 3.1.2.-
   H2O + Behenoyl-CoA <=> CoA + H+ + Docosanoate  (cytosol_0)
   Genes: fig|6666666.289771.peg.150

6. rxn11722, EC 3.1.2.-
   H2O + Docosenoyl-CoA <=> CoA + 2 H+ + Erucic acid  (cytosol_0)
   Genes: fig|6666666.289771.peg.150

7. rxn11801, EC 3.1.2.-
   H2O + (13Z,16Z)-Docosadi-13,16-enoyl-CoA <=> CoA + 2 H+ + 13,16-Docosadienoic acid  (cytosol_0)
   Genes: fig|6666666.289771.peg.150

8. rxn11727, EC 3.1.2.-
   H2O + (11Z,14Z,17Z)-Icosatrienoyl-CoA <=> CoA + 2 H+ + ETA  (cytosol_0)
   Genes: fig|6666666.289771.peg.150

9. rxn11720, EC 3.1.2.-
   H2O + Lignoceroyl-CoA <=> CoA + 2 H+ + tetracosanoate  (cytosol_0)
   Genes: fig|6666666.289771.peg.150

10. rxn11725, EC 3.1.2.-
   H2O + (11Z,14Z)-Icosadienoyl-CoA <=> CoA + 2 H+ + Icosadienoic acid  (cytosol_0)
   Genes: fig|6666666.289771.peg.150

Subsystem: Biosynthesis of unsaturated fatty acids